One subsystem of I49 (AGStecher/OMM12-Resource), a genome-scale metabolic model of Limosilactobacillus reuteri: 3 reactions and 4 genes.

1. 1-Deoxy-D-xylulose-5-phosphate pyruvate-lyase (carboxylating), EC 2.2.1.7, 4.1.3.37
   H+ + Pyruvate + Glyceraldehyde3-phosphate → CO2 + 1-deoxy-D-xylulose5-phosphate  (cytosol)
   Genes: QQR14741_1

2. RXN-9787, EC 2.8.1.7
   L-Cysteine + a [ThiI sulfur-carrier protein]-L-cysteine → L-Alanine + a ThiI persulfide  (cytosol)
   Genes: QQR14797_1 or QQR14992_1 or QQR15094_1

3. RXN-9788, EC 2.8.1.7
   2 Reducedferredoxin + a ThiI persulfide + Adenylated-ThiS-Proteins → AMP + 2 Oxidizedferredoxin + a [ThiI sulfur-carrier protein]-L-cysteine + C-terminal Gly-NH-CH(2)-C(O)SH residue  (cytosol)
   Genes: QQR14797_1 or QQR14992_1 or QQR15094_1

Subsystem: thiazole component of thiamine diphosphate biosynthesis II